One subsystem of Path2Models BMID000000141150, a genome-scale metabolic model of Candidatus Nitrospira defluvii: 26 reactions and 78 genes.
The model assigns no subsystems; reactions are grouped by the KEGG pathway of their KEGG reaction, so a group may be only a fragment of its pathway. Arrows are two-way because the pipeline did not curate directions.

reaction | equation | compartment | EC | gene rule | PMID
D-fructose-1,6-bisphosphate D-glyceraldehyde-3-phosphate-lyase (glycerone-phosphate-forming) | D-fructofuranose 1,6-bisphosphate(4-) ⇌ D-glyceraldehyde 3-phosphate + glycerone phosphate | intracellular | 4.1.2.13 | NIDE2031 or NIDE2980 or MetaCyc_GI4U_951_MONOMER or MetaCyc_GI4U_2924_MONOMER | -
ATP:D-fructose-6-phosphate 1-phosphotransferase | H(+) + D-fructofuranose 1,6-bisphosphate(4-) + ADP ⇌ ATP + beta-D-fructofuranose 6-phosphate(2-) | intracellular | 2.7.1.11 | NIDE3182 or NIDE4287 or NIDE2031 or NIDE2981 or MetaCyc_GI4U_3125_MONOMER or MetaCyc_GI4U_4210_MONOMER | -
D-Fructose-1,6-bisphosphate 1-phosphohydrolase | H2O + D-fructofuranose 1,6-bisphosphate(4-) ⇌ beta-D-fructofuranose 6-phosphate(2-) + phosphate | intracellular | 3.1.3.11 | NIDE2031 or NIDE2981 or NIDE3182 or NIDE4287 or MetaCyc_GI4U_1992_MONOMER or MetaCyc_GI4U_2925_MONOMER | -
O-phospho-L-serine phosphohydrolase | H2O + O-phospho-L-serine ⇌ L-serine + phosphate | intracellular | 3.1.3.2, 3.1.3.26, 3.1.3.3, 3.1.3.8 | NIDE4070 | -
L-Serine:glyoxylate aminotransferase | L-serine + glyoxylate ⇌ glycine + 3-hydroxypyruvate | intracellular | 2.6.1.45 | NIDE1160 or NIDE0168 or MetaCyc_GI4U_3381_MONOMER | -
5,10-Methylenetetrahydrofolate:glycine hydroxymethyltransferase | (6R)-5,10-methylenetetrahydrofolate + H2O + glycine ⇌ L-serine + (6S)-5,6,7,8-tetrahydrofolate | intracellular | 2.1.2.1 | NIDE0168 or NIDE0320 or NIDE1059 or MetaCyc_GI4U_164_MONOMER | -
5,10-methylenetetrahydromethanopterin:glycine hydroxymethyltransferase | H2O + glycine + 5,10-methylenetetrahydromethanopterin(3-) ⇌ L-serine + 5,6,7,8-tetrahydromethanopterin(3-) | intracellular | 2.1.2.-, 2.1.2.1 | NIDE0168 | -
D-Glycerate:NAD+ 2-oxidoreductase | H(+) + NADH(2-) + 3-hydroxypyruvate ⇌ D-glycerate + NAD(+) | intracellular | 1.1.1.26, 1.1.1.29, 1.1.1.79, 1.1.1.81 | NIDE0496 or NIDE2639 | -
ATP:(R)-glycerate 2-phosphotransferase | H(+) + 2-phospho-D-glycerate + ADP ⇌ D-glycerate + ATP | intracellular | 2.7.1.165, 2.7.1.31 | MetaCyc_GI4U_492_MONOMER | -
(S)-malate:NAD+ oxidoreductase | H(+) + NADH(2-) + oxaloacetate ⇌ NAD(+) + (S)-malate | intracellular | 1.1.1.299, 1.1.1.37, 1.1.1.38 | NIDE3562 or MetaCyc_GI4U_3500_MONOMER | -
(S)-Malate:CoA ligase (ADP-forming) | CoA + ATP + (S)-malate ⇌ (S)-malyl-CoA + ADP + phosphate | intracellular | 6.2.1.9 | MetaCyc_GI4U_827_MONOMER | -
(3S)-3-carboxy-3-hydroxypropanoyl-CoA glyoxylate-lyase (acetyl-CoA-forming) | acetyl-CoA(4-) + glyoxylate ⇌ (S)-malyl-CoA | intracellular | 4.1.3.24 | - | -
3-Phospho-D-glycerate:NAD+ 2-oxidoreductase | H(+) + NADH(2-) + 3-phospho-hydroxypyruvate ⇌ 3-phospho-D-glycerate + NAD(+) | intracellular | 1.1.1.95 | NIDE3443 or MetaCyc_GI4U_3380_MONOMER | -
2-Phospho-D-glycerate 2,3-phosphomutase | 3-phospho-D-glycerate ⇌ 2-phospho-D-glycerate | intracellular | 5.4.2.1, 5.4.2.4 | NIDE0478 or NIDE0515 or NIDE4112 or MetaCyc_GI4U_474_MONOMER or MetaCyc_GI4U_4041_MONOMER | -
2-phospho-D-glycerate hydro-lyase (phosphoenolpyruvate-forming) | H2O + phosphoenolpyruvate ⇌ 2-phospho-D-glycerate | intracellular | 4.2.1.11 | NIDE2913 or MetaCyc_GI4U_2861_MONOMER | -
Formate:NAD+ oxidoreductase | formate + NAD(+) ⇌ NADH(2-) + CO(2) | intracellular | 1.2.1.2 | NIDE1932 or MetaCyc_GI4U_4186_MONOMER or MetaCyc_GI4U_4187_MONOMER or MetaCyc_GI4U_4188_MONOMER or MetaCyc_GI4U_4189_MONOMER or MetaCyc_GI4U_1897_MONOMER or MetaCyc_GI4U_1898_MONOMER or MetaCyc_GI4U_1899_MONOMER | -
pyruvate:ferredoxin 2-oxidoreductase (CoA-acetylating) | H(+) + CO(2) + reduced ferredoxin + acetyl-CoA(4-) ⇌ CoA + oxidized ferredoxin + pyruvate | intracellular | 1.2.7.-, 1.2.7.1 | NIDE0823 or NIDE0824 or NIDE0827 or NIDE0969 or NIDE0970 or NIDE0971 or NIDE1465 or NIDE3873 or NIDE3874 or NIDE3875 or NIDE2727 or NIDE3113 or NIDE3852 or NIDE3853 or NIDE3854 or NIDE3951 or NIDE3952 or NIDE3953 or MetaCyc_GI4U_954_MONOMER or MetaCyc_GI4U_955_MONOMER or MetaCyc_GI4U_956_MONOMER or MetaCyc_GI4U_957_MONOMER or MetaCyc_GI4U_958_MONOMER | -
ATP:pyruvate,water phosphotransferase | H2O + pyruvate + ATP ⇌ 2 H(+) + AMP + phosphoenolpyruvate + phosphate | intracellular | 2.7.9.2 | NIDE0497 or NIDE2807 or NIDE4286 or MetaCyc_GI4U_493_MONOMER | -
sulfopyruvate carboxy-lyase | H(+) + 3-sulfonatopyruvate(2-) ⇌ CO(2) + sulfoacetaldehyde | intracellular | 4.1.1.79 | NIDE0733 or MetaCyc_GI4U_721_MONOMER or MetaCyc_GI4U_722_MONOMER | -
formate:NADP+ oxidoreductase | formate + NADP(+) ⇌ CO(2) + NADPH | intracellular | 1.2.1.2, 1.2.1.43 | NIDE1932 | -
ATP:acetate phosphotransferase | acetyl phosphate(2-) + ADP ⇌ acetate + ATP | intracellular | 2.7.2.1, 2.7.2.15 | NIDE3516 or MetaCyc_GI4U_3453_MONOMER | -
Acetate:CoA ligase (AMP-forming) | diphosphate(3-) + AMP + acetyl-CoA(4-) ⇌ CoA + acetate + ATP | intracellular | 6.2.1.1 | NIDE1643 or NIDE3851 or MetaCyc_GI4U_1615_MONOMER or MetaCyc_GI4U_3778_MONOMER | -
Coenzyme B:coenzyme M:methanophenazine oxidoreductase | methanophenazine + coenzyme M + Coenzyme B ⇌ CoM-S-S-CoB(4-) + dihydromethanophenazine | intracellular | 1.8.98.1 | NIDE2527 | -
acetyl-CoA:phosphate acetyltransferase | CoA + acetyl phosphate(2-) ⇌ acetyl-CoA(4-) + phosphate | intracellular | 2.3.1.8 | - | -
S-(hydroxymethyl)glutathione synthase | formaldehyde + glutathione ⇌ S-(hydroxymethyl)glutathione(1-) | intracellular | 4.4.1.22 | - | -
3-Phosphoserine:2-oxoglutarate aminotransferase | 2-oxoglutarate + O-phospho-L-serine ⇌ 3-phospho-hydroxypyruvate + L-glutamate | intracellular | 2.6.1.52 | - | -

Subsystem: Methane metabolism